glyoxylate assimilation in an organism or community that the file does not name
Subsystem of GCA_003086385 (mjrimon/Sulfolobus-panGEM), a genome-scale metabolic model of an organism or community that the file does not name. It holds 3 reactions and 3 genes.
The model file names no subsystems; reactions are grouped by the subsystem or pathway that their identifiers have in BiGG, VMH, KEGG or MetaCyc, so a group may be only a fragment of its pathway.

1. 3-hydroxypropionate:NADP+ oxidoreductase (rxn16149_c0), EC 1.1.1.298
   H+ + NADPH + 3-Oxopropanoate => NADP + Hydracrylic acid  (cytosol)
   Genes: gp_WP_011278437_1

2. 3-hydroxypropionate:CoA ligase (AMP-forming) (rxn16146_c0), EC 6.2.1.36
   ATP + CoA + Hydracrylic acid => PPi + AMP + 3-Hydroxypropanoyl-CoA  (cytosol)
   Genes: gp_WP_062421136_1

3. 3-Hydroxypropionyl-CoA hydro-lyase (rxn02181_c0), EC 4.2.1.116
   3-Hydroxypropanoyl-CoA <=> H2O + Acrylyl-CoA  (cytosol)
   Genes: gp_WP_011278446_1 and gp_WP_011278437_1
   KEGG R03045; MetaNetX MNXR100691

Genes: gp_WP_011278446_1, gp_WP_011278437_1, gp_WP_062421136_1